One subsystem of Path2Models BMID000000142687, a genome-scale metabolic model of Streptococcus equi subsp. zooepidemicus (strain ATCC 35246 / C74-63): 30 reactions and 41 genes.
The model assigns no subsystems; reactions are grouped by the KEGG pathway of their KEGG reaction, so a group may be only a fragment of its pathway. Arrows are two-way because the pipeline did not curate directions.

1. UDP-glucose 4-epimerase, EC 5.1.3.2
   UDP-D-glucose(2-) <-> UDP-alpha-D-galactose  (intracellular)
   Genes: SeseC_01134 or SeseC_02350

2. UDP-glucose:alpha-D-galactose-1-phosphate uridylyltransferase, EC 2.7.7.12
   alpha-D-galactose 1-phosphate(2-) + UDP-D-glucose(2-) <-> alpha-D-glucose 1-phosphate(2-) + UDP-alpha-D-galactose  (intracellular)
   Genes: SeseC_02349

3. alpha-D-Glucose 1-phosphate 1,6-phosphomutase, EC 5.4.2.10, 5.4.2.2, 5.4.2.5, 5.4.2.6, 5.4.2.8
   alpha-D-glucose 6-phosphate(2-) <-> alpha-D-glucose 1-phosphate(2-)  (intracellular)
   Genes: SeseC_01237

4. UTP:alpha-D-glucose-1-phosphate uridylyltransferase, EC 2.7.7.9
   H(+) + diphosphate(3-) + UDP-D-glucose(2-) <-> H(+) + UTP (3-) + alpha-D-glucose 1-phosphate(2-)  (intracellular)
   Genes: SeseC_00233 or SeseC_00255

5. ATP:alpha-D-glucose-1-phosphate adenylyltransferase, EC 2.7.7.27
   H(+) + ATP + alpha-D-glucose 1-phosphate(2-) <-> diphosphate(3-) + ADP-D-glucose  (intracellular)
   Genes: SeseC_01059 or SeseC_01060

6. UTP:N-acetyl-alpha-D-glucosamine-1-phosphate uridylyltransferase, EC 2.7.7.23
   H(+) + diphosphate(3-) + UDP-N-acetyl-alpha-D-glucosamine(2-) <-> H(+) + UTP (3-) + N-acetyl-alpha-D-glucosamine 1-phosphate(2-)  (intracellular)
   Genes: SeseC_00234 or SeseC_01989

7. Acetyl-CoA:D-glucosamine-1-phosphate N-acetyltransferase, EC 2.3.1.157
   H(+) + CoA + N-acetyl-alpha-D-glucosamine 1-phosphate(2-) <-> acetyl-CoA(4-) + alpha-D-glucosamine 1-phosphate(1-)  (intracellular)
   Genes: SeseC_00234 or SeseC_01989

8. acetyl-CoA:D-glucosamine-6-phosphate N-acetyltransferase, EC 2.3.1.4
   H(+) + CoA + N-acetyl-D-glucosamine 6-phosphate <-> acetyl-CoA(4-) + 2-ammonio-2-deoxy-D-glucopyranose 6-phosphate(1-)  (intracellular)
   Genes: SeseC_00575

9. L-glutamine:D-fructose-6-phosphate isomerase (deaminating), EC 2.6.1.16
   L-glutamine zwitterion + beta-D-fructofuranose 6-phosphate(2-) <-> 2-ammonio-2-deoxy-D-glucopyranose 6-phosphate(1-) + L-glutamate  (intracellular)
   Genes: SeseC_01170 or SeseC_00795

10. D-glucosamine-6-phosphate aminohydrolase (ketol isomerizing), EC 3.5.99.6
   H2O + 2-ammonio-2-deoxy-D-glucopyranose 6-phosphate(1-) <-> NH4(+) + beta-D-fructofuranose 6-phosphate(2-)  (intracellular)
   Genes: SeseC_00795 or SeseC_01170

11. alpha-D-Glucose 6-phosphate ketol-isomerase, EC 5.3.1.9
   beta-D-fructofuranose 6-phosphate(2-) <-> alpha-D-glucose 6-phosphate(2-)  (intracellular)
   Genes: SeseC_00235

12. Protein-N(pai)-phosphohistidine:sugar N(pai)-phosphotransferase, EC 2.7.1.69
   2 H(+) + alpha-D-glucose 6-phosphate(2-) + Protein histidine <-> D-glucopyranose + Protein N(pi)-phospho-L-histidine  (intracellular)
   Genes: SeseC_00292 or SeseC_00293 or SeseC_02421

13. Protein-N(pai)-phosphohistidine:sugar N(pai)-phosphotransferase, EC 2.7.1.69
   2 H(+) + D-mannopyranose 6-phosphate(2-) + Protein histidine <-> D-mannopyranose + Protein N(pi)-phospho-L-histidine  (intracellular)
   Genes: SeseC_00494 or SeseC_00495 or SeseC_00497 or SeseC_01007 or SeseC_01008 or SeseC_01009 or SeseC_01011 or SeseC_01545 or SeseC_01547 or SeseC_01548 or SeseC_01549

14. Protein-N(pai)-phosphohistidine:sugar N(pai)-phosphotransferase, EC 2.7.1.69
   2 H(+) + N-acetyl-beta-muramate 6-phosphate + Protein histidine <-> N-acetylmuramate + Protein N(pi)-phospho-L-histidine  (intracellular)
   Genes: SeseC_00293 or SeseC_02421

15. ATP:D-mannose 6-phosphotransferase, EC 2.7.1.1, 2.7.1.7
   H(+) + D-mannopyranose 6-phosphate(2-) + ADP <-> D-mannopyranose + ATP  (intracellular)
   Genes: SeseC_00494 or SeseC_00495 or SeseC_00497 or SeseC_01007 or SeseC_01008 or SeseC_01009 or SeseC_01011 or SeseC_01545 or SeseC_01547 or SeseC_01548 or SeseC_01549

16. ATP:alpha-D-glucose 6-phosphotransferase, EC 2.7.1.1, 2.7.1.2
   H(+) + alpha-D-glucose 6-phosphate(2-) + ADP <-> ATP + alpha-D-glucose  (intracellular)
   Genes: SeseC_00709

17. Polyphosphate:D-glucose 6-phosphotransferase, EC 2.7.1.63
   an oligophosphate + alpha-D-glucose <-> an oligophosphate + alpha-D-glucose 6-phosphate(2-)  (intracellular)
   Genes: SeseC_00709

18. ATP:D-fructose 6-phosphotransferase, EC 2.7.1.1, 2.7.1.4
   H(+) + ADP + beta-D-fructofuranose 6-phosphate(2-) <-> beta-D-fructofuranose + ATP  (intracellular)
   Genes: SeseC_00430

19. D-mannose-6-phosphate aldose-ketose-isomerase, EC 5.3.1.8
   beta-D-fructofuranose 6-phosphate(2-) <-> D-mannopyranose 6-phosphate(2-)  (intracellular)
   Genes: SeseC_00431

20. N-Acetyl-D-glucosamine-6-phosphate amidohydrolase, EC 3.5.1.25
   H2O + N-acetyl-D-glucosamine 6-phosphate <-> acetate + 2-ammonio-2-deoxy-D-glucopyranose 6-phosphate(1-)  (intracellular)
   Genes: SeseC_00575

21. D-Glucosamine 1-phosphate 1,6-phosphomutase, EC 5.4.2.10, 5.4.2.2
   alpha-D-glucosamine 1-phosphate(1-) <-> 2-ammonio-2-deoxy-D-glucopyranose 6-phosphate(1-)  (intracellular)
   Genes: SeseC_01569

22. UTP:alpha-D-galactose-1-phosphate uridylyltransferase, EC 2.7.7.10
   H(+) + diphosphate(3-) + UDP-alpha-D-galactose <-> H(+) + UTP (3-) + alpha-D-galactose 1-phosphate(2-)  (intracellular)
   Genes: SeseC_02349

23. ATP:D-galactose 1-phosphotransferase, EC 2.7.1.6
   H(+) + alpha-D-galactose 1-phosphate(2-) + ADP <-> ATP + D-galactopyranose  (intracellular)
   Genes: SeseC_02348

24. Phosphoenolpyruvate:UDP-N-acetyl-D-glucosamine 1-carboxyvinyl-transferase, EC 2.5.1.7
   UDP-N-acetyl-alpha-D-glucosamine(2-) + phosphoenolpyruvate <-> UDP-N-acetyl-3-O-(1-carboxylatovinyl)-alpha-D-glucosamine + phosphate  (intracellular)
   Genes: SeseC_00830 or SeseC_01072

25. UDP-N-acetylmuramate:NADP+ oxidoreductase, EC 1.1.1.158
   H(+) + NADH(2-) + UDP-N-acetyl-3-O-(1-carboxylatovinyl)-alpha-D-glucosamine <-> UDP-N-acetyl-alpha-D-muramate + NAD(+)  (intracellular)
   Genes: SeseC_01392

26. UDP-glucose:NAD+ 6-oxidoreductase, EC 1.1.1.22
   H2O + UDP-D-glucose(2-) + 2 NAD(+) <-> 3 H(+) + 2 NADH(2-) + UDP-alpha-D-glucuronate(3-)  (intracellular)
   Genes: SeseC_00232

27. UDP-N-acetylmuramate:NADP+ oxidoreductase, EC 1.1.1.158
   H(+) + UDP-N-acetyl-3-O-(1-carboxylatovinyl)-alpha-D-glucosamine + NADPH <-> NADP(+) + UDP-N-acetyl-alpha-D-muramate  (intracellular)
   Genes: SeseC_01392

28. N-Acetyl-D-glucosamine 6-phosphate 2-epimerase, EC 5.1.3.9
   N-acetyl-D-glucosamine 6-phosphate <-> N-acetyl-D-mannosamine-6-phosphate  (intracellular)
   Genes: SeseC_00291 or SeseC_00296

29. chitobiose N-acetylglucosaminohydrolase, EC 3.2.1.52
   N,N'-diacetylchitobiose + H2O <-> 2 N-acetyl-D-glucosamine  (intracellular)
   Genes: SeseC_00848

30. D-Mannitol:NAD+ 2-oxidoreductase, EC 4.1.3.3
   pyruvate + N-acetyl-alpha-D-mannosamine <-> N-acetylneuraminate  (intracellular)
   Genes: SeseC_00302

Genes: SeseC_00292, SeseC_00293, SeseC_02421, SeseC_00235, SeseC_01237, SeseC_00709, SeseC_00233, SeseC_00255, SeseC_00232, SeseC_00494, SeseC_00495, SeseC_00497, SeseC_01007, SeseC_01008, SeseC_01009, SeseC_01011, SeseC_01545, SeseC_01547, SeseC_01548, SeseC_01549, SeseC_00430, SeseC_00431, SeseC_01134, SeseC_02350, SeseC_02349, SeseC_02348, SeseC_01170, SeseC_00795, SeseC_01059, SeseC_01060, SeseC_00234, SeseC_01989, SeseC_00575, SeseC_01569, SeseC_00830, SeseC_01072, SeseC_01392, SeseC_00291, SeseC_00296, SeseC_00848, SeseC_00302

Subsystem: Amino sugar and nucleotide sugar metabolism